Listeria_monocytogenes_Finland_1988 (opencobra/cobratoolbox): Glycine, serine, alanine, and threonine metabolism
Organism: Listeria monocytogenes
19 reactions and 20 genes.

1. L-2-amino-3-oxobutanoate decarboxylation (spontaneous), EC 1.1.1.381
   L-2-amino-3-oxobutanoic acid + H+ => ammonioacetone + CO2  (cytosol)

2. aspartate kinase, irreversible
   L-aspartate(1-) + ATP => 4-Phospho-L-aspartate + ADP  (cytosol)
   Genes: 393127.9.peg.1232 or 393127.9.peg.1443 or 393127.9.peg.2338

3. aspartate-semialdehyde dehydrogenase, EC 1.2.1.11
   L-Aspartate 4-semialdehyde + NADP+ + phosphate <=> 4-Phospho-L-aspartate + H+ + NADPH  (cytosol)
   Genes: 393127.4.peg.1687 and 393127.4.peg.1688

4. glycerate dehydrogenase
   H+ + 3-hydroxypyruvate + NADH <=> D-glycerate + NAD+  (cytosol)
   Genes: 393127.9.peg.89

5. Glycerate dehydrogenase (NADP)
   H+ + 3-hydroxypyruvate + NADPH <=> D-glycerate + NADP+  (cytosol)
   Genes: 393127.9.peg.89

6. homoserine dehydrogenase (NADH)
   L-homoserine + NAD+ <=> L-Aspartate 4-semialdehyde + H+ + NADH  (cytosol)
   Genes: 393127.9.peg.2516

7. homoserine dehydrogenase (NADPH), EC 1.1.1.3
   L-homoserine + NADP+ <=> L-Aspartate 4-semialdehyde + H+ + NADPH  (cytosol)
   Genes: 393127.9.peg.2516

8. homoserine kinase, EC 2.7.1.39
   ATP + L-homoserine => ADP + H+ + O-phosphonato-L-homoserine(2-)  (cytosol)
   Genes: 393127.9.peg.201 or 393127.9.peg.2514

9. Threonine Synthase, EC 4.2.3.1
   H2O + O-phosphonato-L-homoserine(2-) => phosphate + L-threonine  (cytosol)
   Genes: 393127.9.peg.2515

10. Threonine aldolase
   L-threonine => acetaldehyde + Glycine  (cytosol)
   Genes: 393127.9.peg.326

11. glycine-cleavage complex, EC 1.4.4.2
   Glycine + H+ + Lipoylprotein => S-Aminomethyldihydrolipoylprotein + CO2  (cytosol)
   Genes: 393127.9.peg.1355 or 393127.9.peg.1356

12. glycine cleavage complex, EC 2.1.2.10
   S-Aminomethyldihydrolipoylprotein + 5,6,7,8-Tetrahydrofolate => Dihydrolipolprotein + 5,10-Methylenetetrahydrofolate + Ammonium  (cytosol)
   Genes: 393127.9.peg.2386 and 393127.9.peg.1354

13. glycine-cleavage complex, EC 1.8.1.4
   Dihydrolipolprotein + NAD+ => H+ + Lipoylprotein + NADH  (cytosol)
   Genes: (393127.9.peg.2386 and 393127.9.peg.1355 and 393127.9.peg.1356) or (393127.9.peg.2386)

14. Glycine Hydroxymethyltransferase, Reversible, EC 2.1.2.1
   L-serine + 5,6,7,8-Tetrahydrofolate <=> Glycine + H2O + 5,10-Methylenetetrahydrofolate  (cytosol)
   Genes: 393127.9.peg.2507

15. L-Threonine Deaminase, EC 4.3.1.19
   L-threonine => 2-Oxobutanoate + Ammonium  (cytosol)
   Genes: 393127.9.peg.2011

16. 3-Phospho-D-glycerateNAD+ 2-oxidoreductase
   3-Phospho-D-glycerate + NAD+ <=> 3-phosphonatooxypyruvate(3-) + H+ + NADH  (cytosol)
   Genes: 393127.9.peg.2787

17. Phosphoserine Transaminase, EC 2.6.1.52
   3-phosphonatooxypyruvate(3-) + L-glutamate(1-) => 2-Oxoglutarate + O-Phospho-L-serine  (cytosol)
   Genes: 393127.9.peg.2788

18. Phosphoserine Phosphatase (L-Serine), EC 3.1.3.3
   H2O + O-Phospho-L-serine => phosphate + L-serine  (cytosol)
   Genes: 393127.9.peg.906

19. phosphoserine phosphatase (d_Serine), EC 3.1.3.3
   H2O + D-O-Phosphoserine => phosphate + D-serine  (cytosol)
   Genes: 393127.9.peg.906

Genes: 393127.4.peg.1687, 393127.4.peg.1688, 393127.9.peg.1232, 393127.9.peg.1443, 393127.9.peg.2338, 393127.9.peg.1355, 393127.9.peg.1356, 393127.9.peg.2386, 393127.9.peg.1354, 393127.9.peg.2507, 393127.9.peg.89, 393127.9.peg.2516, 393127.9.peg.201, 393127.9.peg.2514, 393127.9.peg.2787, 393127.9.peg.2788, 393127.9.peg.906, 393127.9.peg.326, 393127.9.peg.2011, 393127.9.peg.2515